One subsystem of JX_bin_33_pep (JianfengLiu1/Biohydrogen_GEMs_iMeta), a genome-scale metabolic model of an organism or community that the file does not name: 21 reactions and 4 genes.
The model file names no subsystems; reactions are grouped by the subsystem or pathway that their identifiers have in BiGG, VMH, KEGG or MetaCyc, so a group may be only a fragment of its pathway.

- (S)-2-Acetolactate → 2-Oxo-3-hydroxyisovalerate in the cytosol. 2-Acetolactate methylmutase, encoded by JX_bin_33_GM001305.
- (R)-2,3-Dihydroxy-3-methylbutanoate + NADP+ ⇌ 2-Oxo-3-hydroxyisovalerate + H+ + NADPH in the cytosol. (R)-2,3-Dihydroxy-3-methylbutanoate:NADP+ oxidoreductase, encoded by JX_bin_33_GM001305.
- Gly asn L + H2O ⇌ L-Asparagine + Glycine in the cytosol. Aminopeptidase, encoded by JX_bin_33_GM000468.
- Gly asp L + H2O ⇌ L-Aspartate + Glycine in the cytosol. Aminopeptidase, encoded by JX_bin_33_GM000468.
- Ala L asp L + H2O ⇌ L-Alanine + L-Aspartate in the cytosol. Aminopeptidase, encoded by JX_bin_33_GM000468.
- H2O + H+ + Met L ala L C8H16N2O3S ⇌ L-Alanine + L-Methionine in the cytosol. Aminopeptidase, encoded by JX_bin_33_GM000468.
- Ala L glu L + H2O ⇌ L-Alanine + L-Glutamate in the cytosol. Aminopeptidase, encoded by JX_bin_33_GM000468.
- Gly glu L + H2O ⇌ L-Glutamate + Glycine in the cytosol. Aminopeptidase, encoded by JX_bin_33_GM000468.
- N2-Acetyl-L-ornithine + L-Glutamate ⇌ N-Acetyl-L-glutamate + Ornithine in the cytosol. Ornithine transacetylase (EC 2.3.1.35), encoded by JX_bin_33_GM000449. Rhea 15349, 15350; KEGG R02282; MetaNetX MNXR102221.
- Gly pro L C7H12N2O3 + H2O → Glycine + H+ + L-Proline in the cytosol. Aminopeptidase, encoded by JX_bin_33_GM000468.
- H2O + L-Histidinol phosphate → L-Histidinol + Phosphate in the cytosol. Histidinol-phosphatase, encoded by JX_bin_33_GM000921.
- S-Adenosyl-L-homocysteine + H+ + 5 Methyltetrahydropteroyltri L glutamate C25H36N8O12 ⇌ S-Adenosyl-L-methionine + Tetrahydropteroyltri L glutamate C24H34N8O12 in the cytosol. 5-methyltetrahydropteroyltriglutamate methyltransferase, no gene assigned.
- Glyceraldehyde 3-phosphate + L-Glutamine + Alpha-D-Ribose 5-phosphate → L-Glutamate + 3 H2O + H+ + Phosphate + Pyridoxal 5'-phosphate in the cytosol. Pyridoxal-5-phosphate synthase, no gene assigned. MetaNetX MNXR103011.
- ATP + Shikimate → ADP + Shikimate 5-phosphate + H+ in the cytosol. Shikimate kinase, no gene assigned.
- L-Homoserine + O-Phospho-L-serine → O-Phospho-L-homoserine + L-Serine in the cytosol. Phosphoserine:homoserine phosphotransferase, no gene assigned.
- H2O + O-Phospho-L-homoserine → H+ + Phosphate + L-Threonine in the cytosol. Threonine synthase, no gene assigned.
- Acetyl-CoA + H2O + Pyruvate → Citramalate + CoA + H+ in the cytosol. Citramalate synthase, no gene assigned.
- Citramalate ⇌ Citraconate + H2O in the cytosol. Citramalate dehydratase, no gene assigned.
- Citraconate + H2O ⇌ D-erythro-3-Methylmalate in the cytosol. 3-methylmalate hydratase (EC 4.2.1.35), no gene assigned. Rhea http://identifiers.org/rhea/42424,http://identifiers.org/rhea/42425,http://identifiers.org/rhea/42426,http://identifiers.org/rhea/42427.
- D-Erythrose 4-phosphate + H2O + Phosphoenolpyruvate → 2-Dehydro-3-deoxy-D-arabino-heptonate 7-phosphate + H+ + Phosphate in the cytosol. 3-deoxy-D-arabino-heptulosonate 7-phosphate synthetase, no gene assigned.
- 2-Dehydro-3-deoxy-D-arabino-heptonate 7-phosphate → 3-Dehydroquinate + H+ + Phosphate in the cytosol. 3-dehydroquinate synthase, no gene assigned.

Subsystem: Amino Acid Metabolism